Arginine and proline metabolism in Pseudomonas putida KT2440
Subsystem of m9-EX_ser__L_e:14.88Context_Model (extrevaro/e-merlin), a genome-scale metabolic model of Pseudomonas putida KT2440. It holds 29 reactions and 40 genes.
The model file names no subsystems; reactions are grouped by the subsystem or pathway that their identifiers have in BiGG, VMH, KEGG or MetaCyc, so a group may be only a fragment of its pathway.

1. Acetylornithine deacetylase, EC 3.5.1.14, 3.5.1.16
   N2-Acetyl-L-ornithine + H2O → Acetate + Ornithine  (cytosol)
   Genes: PP_1346 or PP_5186

2. Ornithine carbamoyltransferase, EC 2.1.3.3
   Carbamoyl phosphate + Ornithine → L-Citrulline + H+ + Phosphate  (cytosol)
   Genes: PP_1000 and PP_1079

3. Argininosuccinate synthase, EC 6.3.4.5
   ATP C10H12N5O13P3 + L-Citrulline + L-Aspartate → AMP C10H12N5O7P + N(omega)-(L-Arginino)succinate + H+ + Diphosphate  (cytosol)
   Genes: PP_1088

4. Argininosuccinate lyase, EC 4.3.2.1
   N(omega)-(L-Arginino)succinate ⇌ L-Arginine + Fumarate  (cytosol)
   Genes: PP_0184

5. L Arginine pyruvate transaminase, EC 2.6.1.84
   L-Arginine + Pyruvate ⇌ L-Alanine + 2-Oxoarginine  (cytosol)
   Genes: PP_3721

6. Oxoarginine decarboxylase, EC 4.1.1.75
   H+ + 2-Oxoarginine → CO2 + 4-Guanidinobutanal  (cytosol)
   Genes: PP_1394 or PP_3723

7. 4 Guanidinobutanoate, EC 1.2.1.54
   4-Guanidinobutanal + H2O + NAD+ → 4 Guanidinobutanoate C5H11N3O2 + 2 H+ + NADH  (cytosol)
   Genes: PP_5278

8. 4-Guanidinobutanoate amidinohydrolase, EC 3.5.3.7
   4 Guanidinobutanoate C5H11N3O2 + H2O → 4-Aminobutanoate + Urea CH4N2O  (cytosol)
   Genes: PP_4523

9. 4-aminobutyrate transaminase, EC 2.6.1.19
   4-Aminobutanoate + 2-Oxoglutarate → L-Glutamate + Succinic semialdehyde  (cytosol)
   Genes: PP_0214 or PP_4108

10. Acetylornithine transaminase, EC 2.6.1.11
   N2-Acetyl-L-ornithine + 2-Oxoglutarate ⇌ N-Acetyl-L-glutamate 5-semialdehyde + L-Glutamate  (cytosol)
   Genes: PP_4481

11. N-acetyl-g-glutamyl-phosphate reductase, EC 1.2.1.38
   N-Acetyl-L-glutamate 5-semialdehyde + NADP+ + Phosphate ⇌ N-Acetyl-L-glutamyl 5-phosphate + H+ + NADPH  (cytosol)
   Genes: PP_0432 or PP_3633

12. Glutamate 5-kinase, EC 2.7.2.11
   ATP C10H12N5O13P3 + L-Glutamate → ADP C10H12N5O10P2 + L-Glutamate 5-phosphate  (cytosol)
   Genes: PP_0691

13. N-acetylglutamate synthase, EC 2.3.1.1
   Acetyl-CoA + L-Glutamate → N-Acetyl-L-glutamate + CoA + H+  (cytosol)
   Genes: PP_5185

14. Acetylglutamate kinase, EC 2.7.2.8
   N-Acetyl-L-glutamate + ATP C10H12N5O13P3 → N-Acetyl-L-glutamyl 5-phosphate + ADP C10H12N5O10P2  (cytosol)
   Genes: PP_5289

15. Succinate-semialdehyde dehydrogenase (NADP), EC 1.2.1.16, 1.2.1.79
   H2O + NADP+ + Succinic semialdehyde → 2 H+ + NADPH + Succinate  (cytosol)
   Genes: PP_0213 or PP_2488 or PP_3151 or PP_4422

16. Arginine deiminase, EC 3.5.3.6
   L-Arginine + H+ + H2O → L-Citrulline + Ammonium  (cytosol)
   Genes: PP_1001

17. Ornithine carbamoyltransferase  catabolic
   L-Citrulline + H+ + Phosphate → Carbamoyl phosphate + Ornithine  (cytosol)
   Genes: PP_1000

18. Ornithine cyclodeaminase, EC 4.3.1.12
   Ornithine → Ammonium + L-Proline  (cytosol)
   Genes: PP_3190 or PP_3533 or PP_4431

19. Proline dehydrogenase, EC 1.5.-.-, 1.5.99.8
   FAD + L-Proline → 1-Pyrroline-5-carboxylate + FADH2 + H+  (cytosol)
   Genes: PP_4947

20. 1-pyrroline-5-carboxylate dehydrogenase, EC 1.2.1.88, 1.5.1.12
   1-Pyrroline-5-carboxylate + 2 H2O + NAD+ → L-Glutamate + H+ + NADH  (cytosol)
   Genes: PP_4947

21. Pyrroline-5-carboxylate reductase, EC 1.5.1.2
   1-Pyrroline-5-carboxylate + 2 H+ + NADPH → NADP+ + L-Proline  (cytosol)
   Genes: PP_3778 or PP_5095

22. Ornithine Decarboxylase, EC 4.1.1.17
   H+ + Ornithine → CO2 + Putrescine  (cytosol)
   Genes: PP_0864

23. Putrescine Transaminase, EC 2.6.1.29, 2.6.1.82
   2-Oxoglutarate + Putrescine → 4-Aminobutanal + L-Glutamate  (cytosol)
   Genes: PP_2180 or PP_5182

24. Aminobutyraldehyde dehydrogenase, EC 1.2.1.-, 1.2.1.19, 1.2.1.3
   4-Aminobutanal + H2O + NAD+ → 4-Aminobutanoate + 2 H+ + NADH  (cytosol)
   Genes: PP_1481 or PP_2801 or PP_5278

25. Arginine racemase
   L-Arginine ⇌ D-Arginine  (cytosol)
   Genes: PP_3722

26. L-glutamate 5-semialdehyde dehydratase (spontaneous)
   L-Glutamate 5-semialdehyde → 1-Pyrroline-5-carboxylate + H+ + H2O  (cytosol)
   Genes: PP_s0001

27. Succinylarginine dihydrolase, EC 3.5.3.23
   2 H+ + 2 H2O + N2-Succinyl-L-arginine → CO2 + 2 Ammonium + N2-Succinyl-L-ornithine  (cytosol)
   Genes: PP_4477

28. Succinylglutamate desuccinylase, EC 3.5.1.96
   H2O + N2-Succinyl-L-glutamate → L-Glutamate + Succinate  (cytosol)
   Genes: PP_4475

29. Agmatinase, EC 3.5.3.11
   Agmatine + H2O → Putrescine + Urea CH4N2O  (cytosol)
   Genes: PP_2196

Genes: PP_1346, PP_5186, PP_4481, PP_0184, PP_1088, PP_3721, PP_s0001, PP_5278, PP_0691, PP_4523, PP_1394, PP_3723, PP_1000, PP_1079, PP_3190, PP_3533, PP_4431, PP_0864, PP_4947, PP_3778, PP_5095, PP_2180, PP_5182, PP_4477, PP_4475, PP_0213, PP_2488, PP_3151, PP_4422, PP_1001, PP_3722, PP_0214, PP_4108, PP_1481, PP_2801, PP_5289, PP_5185, PP_2196, PP_0432, PP_3633